blankName (saracardoso/Metabolic_Models): Fructose and mannose metabolism
Organism: Homo sapiens
17 reactions and 27 genes.

1. MAR00454, EC 2.7.1.28
   ATP + glyceraldehyde => ADP + GAP + H+  (cytosol)
   Evidence: PMID 12125098 Closed in the default model.

2. MAR04315, EC 1.1.1.14
   D-glucitol + NAD+ => fructose + H+ + NADH  (cytosol)
   Genes: SORD Closed in the default model.

3. MAR04319, EC 2.7.1.1
   ATP + fructose => ADP + fructose-6-phosphate + H+  (cytosol)
   Genes: HKDC1 or HK1 or HK2 or HK3
   Evidence: PMID 16906315, 7061426, 7150652, 8717435 Closed in the default model.

4. MAR04297, EC 2.7.1.105
   ATP + fructose-6-phosphate => ADP + fructose-2,6-bisphosphate + H+  (cytosol)
   Genes: PFKFB4 or PFKFB2 or PFKFB1 or PFKFB3
   Evidence: PMID 7506254, 7688733 Closed in the default model.

5. MAR04706, EC 3.1.3.46, 3.1.3.11
   fructose-2,6-bisphosphate + H2O => fructose-6-phosphate + Pi  (cytosol)
   Genes: TIGAR or DLX4 or PFKFB4 or PFKFB2 or PFKFB1 or PFKFB3
   Evidence: PMID 11245921, 12379646, 15170386, 15581487, 16316985, 2837207 Closed in the default model.

6. MAR04383, EC 5.3.1.8
   fructose-6-phosphate <=> mannose-6-phosphate  (cytosol)
   Genes: MPI
   Evidence: PMID 10571009, 12231825, 15033941, 2085314, 7702210, 8381960

7. MAR04385, EC 5.4.2.8
   mannose-6-phosphate => mannose-1-phosphate  (cytosol)
   Genes: POLR3H or PMM1 or PMM2
   Evidence: PMID 10593562, 12889654, 15361947

8. MAR04386, EC 2.7.7.22, 2.7.7.13
   GDP + H+ + mannose-1-phosphate => GDP-mannose + Pi  (cytosol)
   Genes: GMPPA or RNF123 or GMPPB or AMIGO3
   Evidence: PMID 13876695

9. MAR04399, EC 4.2.1.47
   GDP-mannose => GDP-4-dehydro-6-deoxy-D-mannose + H2O  (cytosol)
   Genes: GMDS
   Evidence: PMID 9893952

10. MAR04400, EC 1.1.1.271
   GDP-4-dehydro-6-deoxy-D-mannose + H+ + NADH => GDP-L-fucose + NAD+  (cytosol)
   Genes: GFUS
   Evidence: PMID 10410995, 2428310, 9603974

11. MAR04401, EC 2.7.7.30
   GDP-L-fucose + PPi <=> GTP + H+ + L-fucose-1-phosphate  (cytosol)
   Genes: TNNI3K or FPGT or FPGT-TNNI3K
   Evidence: PMID 5646162, 6251080

12. MAR04402, EC 2.7.1.52
   6-deoxy-L-galactose + ATP <=> ADP + H+ + L-fucose-1-phosphate  (cytosol)
   Genes: FCSK
   Evidence: PMID 12056818, 12413479

13. MAR08768, EC 1.1.1.271
   GDP-4-dehydro-6-deoxy-D-mannose + H+ + NADPH => GDP-L-fucose + NADP+  (cytosol)
   Genes: GFUS

14. MAR04387, EC 2.7.7.13
   GTP + H+ + mannose-1-phosphate => GDP-mannose + PPi  (cytosol)
   Genes: GMPPA or GMPPB or AMIGO3
   Evidence: PMID 10025667, 8549746, 9451026 Closed in the default model.

15. MAR04316, EC 1.1.1.21
   D-glucitol + NADP+ => glucose + H+ + NADPH  (cytosol)
   Genes: AKR1B1 or AKR1B10 Closed in the default model.

16. Aldehyde Reductase (MAR02779), EC 1.1.1.21
   D-glucitol + NAD+ <=> glucose + H+ + NADH  (cytosol)
   Evidence: PMID 9537432

17. MAR04490, EC 2.7.1.1
   ATP + mannose => ADP + H+ + mannose-6-phosphate  (cytosol)
   Genes: HKDC1 or HK1 or HK2 or HK3
   Evidence: PMID 16906315, 7061426, 7150652, 8717435

Genes: PFKFB4, PFKFB2, PFKFB1, PFKFB3, SORD, AKR1B1, AKR1B10, HKDC1, HK1, HK2, HK3, MPI, POLR3H, PMM1, PMM2, GMPPA, RNF123, GMPPB, AMIGO3, GMDS, GFUS, TNNI3K, FPGT, FPGT-TNNI3K, FCSK, TIGAR, DLX4